One subsystem of filtered-Reactions.tbl (DriesClose/Validation-PaRMMoSaHN), a genome-scale metabolic model of an organism or community that the file does not name: 8 reactions and 7 genes.

1. Acetyl-CoA:acetyl-CoA C-acetyltransferase, EC 2.3.1.16, 2.3.1.9
   2 Acetyl-CoA ⇌ CoA + Acetoacetyl-CoA  (cytosol)
   Genes: MAHDIM_08525 or MAHDIM_10125

2. acetyl-CoA:acetoacetyl-CoA C-acetyltransferase (thioester-hydrolysing, carboxymethyl-forming), EC 2.3.3.10, 4.1.3.5
   H2O + Acetyl-CoA + Acetoacetyl-CoA → H+ + CoA + HMG-CoA  (cytosol)
   Genes: MAHDIM_08530

3. (R)-Mevalonate:NADP+ oxidoreductase (CoA acylating), EC 1.1.1.34
   2 H+ + 2 NADPH + HMG-CoA → 2 NADP + CoA + Mevalonic acid  (cytosol)
   Genes: MAHDIM_08520

4. ATP:(R)-mevalonate 5-phosphotransferase, EC 2.7.1.36
   ATP + Mevalonic acid → H+ + ADP + 5-phosphomevalonate  (cytosol)
   Genes: MAHDIM_02650

5. ATP:(R)-5-diphosphomevalonate carboxy-lyase (adding ATP; isopentenyl-diphosphate-forming), EC 4.1.1.33
   ATP + 5-diphosphomevalonate → Phosphate + CO2 + ADP + Isopentenyldiphosphate  (cytosol)
   Genes: MAHDIM_02655

6. Isopentenyl-diphosphate delta3-delta2-isomerase, EC 5.3.3.2
   Isopentenyldiphosphate ⇌ DMAPP  (cytosol)
   Genes: MAHDIM_02665

7. butanoyl-CoA:acetyl-CoA C-butanoyltransferase, EC 2.3.1.9, 2.3.1.16
   Acetyl-CoA + Butyryl-CoA ⇌ CoA + 3-Oxohexanoyl-CoA  (cytosol)
   Genes: MAHDIM_08525 or MAHDIM_10125

8. Isopentenyl phosphate isomerase, EC 5.3.3.2
   Isopentenyl phosphate ⇌ DMAP  (cytosol)
   Genes: MAHDIM_02665

Subsystem: isoprene biosynthesis II (engineered)